A KEGG organism pathway
Organism: Sulfitobacter sp. D7 (Prokaryotes > Bacteria > Alphaproteobacteria > Sulfitobacter)
Genes are placed on KEGG's reference pathway by orthology. The organism may not use every step.

## Reactions
  L-Methionine => S-Adenosyl-L-methionine. Orthophosphate + Diphosphate + S-Adenosyl-L-methionine <=> ATP + L-Methionine + H2O (R00177, EC 2.5.1.6). Catalysed by S-adenosylmethionine synthetase: B5M07_05675.
  3-Dehydroshikimate => 3,5-Dehydroshikimate. 3-Dehydroshikimate + NADP+ <=> 3,5-Dehydroshikimate + NADPH + H+ (R12885, EC 1.1.1.25). Catalysed by shikimate dehydrogenase: B5M07_00510.

This pathway is Biosynthesis of various plant secondary metabolites - Sulfitobacter sp. D7.
KEGG pathway suld00999
Class: Metabolism > Biosynthesis of other secondary metabolites
